Glycolysis / Gluconeogenesis in Thermotoga maritima MSB8
Subsystem of iLJ478_20260310_9764 (ranaabarghout/kinGEMs), a genome-scale metabolic model of Thermotoga maritima MSB8. It holds 16 reactions and 17 genes.
The model file names no subsystems; reactions are grouped by the subsystem or pathway that their identifiers have in BiGG, VMH, KEGG or MetaCyc, so a group may be only a fragment of its pathway.

1. Enolase (ENO), EC 4.2.1.11
   D-Glycerate 2-phosphate -> H2O + Phosphoenolpyruvate  (cytosol)
   Genes: eno [TM0877]

2. Pyruvate kinase (PYK), EC 2.7.1.40
   ADP + H+ + Phosphoenolpyruvate -> ATP + Pyruvate  (cytosol)
   Genes: TM0208

3. Aldose 1-epimerase (glucose) (GALM1)
   D-Glucose (glc__bD_c) -> D-Glucose (glc__D_c)  (cytosol)
   Genes: TM0282

4. Hexokinase (D-glucose:ATP) (HEX1), EC 2.7.1.1, 2.7.1.2
   ATP + D-Glucose -> ADP + D-Glucose 6-phosphate + H+  (cytosol)
   Genes: TM1469

5. Glucose-6-phosphate isomerase (PGI), EC 5.3.1.9
   D-Glucose 6-phosphate -> D-Fructose 6-phosphate  (cytosol)
   Genes: TM1385

6. Phosphofructokinase (PFK), EC 2.7.1.11
   ATP + D-Fructose 6-phosphate -> ADP + D-Fructose 1,6-bisphosphate + H+  (cytosol)
   Genes: pfkA [TM0209]

7. Fructose-bisphosphate aldolase (FBA), EC 4.1.2.13
   D-Fructose 1,6-bisphosphate -> Dihydroxyacetone phosphate + Glyceraldehyde 3-phosphate  (cytosol)
   Genes: TM0273

8. Triose-phosphate isomerase (TPI), EC 5.3.1.1
   Dihydroxyacetone phosphate -> Glyceraldehyde 3-phosphate  (cytosol)
   Genes: TM0689

9. Glyceraldehyde-3-phosphate dehydrogenase (GAPD), EC 1.2.1.12, 1.2.1.59
   Glyceraldehyde 3-phosphate + NAD+ + Phosphate -> 3-Phospho-D-glyceroyl phosphate + H+ + NADH  (cytosol)
   Genes: TM0688

10. Fructose-bisphosphatase (FBP), EC 3.1.3.11
   D-Fructose 1,6-bisphosphate + H2O -> D-Fructose 6-phosphate + Phosphate  (cytosol)
   Genes: TM1415

11. Phosphofructokinase (ppi-dependent (PFK_ppi), EC 2.7.1.90
   D-Fructose 6-phosphate + Diphosphate -> D-Fructose 1,6-bisphosphate + H+ + Phosphate  (cytosol)
   Genes: TM0289

12. Glucose-1-phosphate adenylyltransferase (GLGC), EC 2.7.7.27
   ATP + D-Glucose 1-phosphate + H+ -> ADPglucose + Diphosphate  (cytosol)
   Genes: glgC [TM0240] or TM0239

13. Glycogen synthase (ADPGlc) (GLCS1), EC 2.4.1.21
   ADPglucose -> ADP + Glycogen + H+  (cytosol)
   Genes: TM0895

14. L-lactate dehydrogenase (LDH_L), EC 1.1.1.27
   L-Lactate + NAD+ -> H+ + NADH + Pyruvate  (cytosol)
   Genes: TM1867

15. Phosphoglycerate mutase (PGM), EC 5.4.2.1, 5.4.2.11, 5.4.2.12
   D-Glycerate 2-phosphate -> 3-Phospho-D-glycerate  (cytosol)
   Genes: TM1774 or TM1374

16. Phosphoglycerate kinase (PGK), EC 2.7.2.3
   3-Phospho-D-glycerate + ATP -> 3-Phospho-D-glyceroyl phosphate + ADP  (cytosol)
   Genes: TM0689